Cysteine and methionine metabolism - Listeria monocytogenes EGD-e (serotype 1/2a)
KEGG pathway lmo00270
Organism: Listeria monocytogenes EGD-e (serotype 1/2a) (Prokaryotes > Bacteria > Bacilli > Listeria)
Genes are placed on KEGG's reference pathway by orthology. The organism may not use every step.
Class: Metabolism > Amino acid metabolism

Cysteine and methionine are sulfur-containing amino acids. Cysteine is synthesized from serine through different pathways in different organism groups. In bacteria and plants, cysteine is converted from serine (via acetylserine) by transfer of hydrogen sulfide. In animals, methionine-derived homocysteine is used as sulfur source and its condensation product with serine (cystathionine) is converted to cysteine. Cysteine is metabolized to pyruvate in multiple routes. Methionine is an essential amino acid, which animals cannot synthesize. In bacteria and plants, methionine is synthesized from aspartate. S-Adenosylmethionine (SAM), synthesized from methionine and ATP, is a methyl group donor in many important transfer reactions including DNA methylation for regulation of gene expression. SAM may also be used to regenerate methionine in the methionine salvage pathway.

[Methionine biosynthesis, aspartate => homoserine => methionine (module M00017, complete in this genome)]
Step 1: L-Aspartate => 4-Phospho-L-aspartate. ATP + L-Aspartate <=> ADP + 4-Phospho-L-aspartate (R00480, EC 2.7.2.4). Catalysed by aspartate kinase: lmo2374, lmo1436, lmo1235.
Step 2: 4-Phospho-L-aspartate => L-Aspartate 4-semialdehyde. L-Aspartate 4-semialdehyde + Orthophosphate + NADP+ <=> 4-Phospho-L-aspartate + NADPH + H+ (R02291, EC 1.2.1.11). Catalysed by aspartate-semialdehyde dehydrogenase: lmo1437.
Step 3: L-Aspartate 4-semialdehyde <=> L-Homoserine. L-Homoserine + NAD+ <=> L-Aspartate 4-semialdehyde + NADH + H+ (R01773, EC 1.1.1.3). Catalysed by homoserine dehydrogenase: hom (lmo2547). Alternatively: L-Homoserine + NADP+ <=> L-Aspartate 4-semialdehyde + NADPH + H+ (R01775, EC 1.1.1.3). Catalysed by homoserine dehydrogenase: hom.
Step 4: L-Homoserine <=> O-Succinyl-L-homoserine. Succinyl-CoA + L-Homoserine <=> CoA + O-Succinyl-L-homoserine (R01777, EC 2.3.1.46). Catalysed by homoserine O-acetyltransferase/O-succinyltransferase: metX (lmo0594).
Step 5: O-Succinyl-L-homoserine => L-Cystathionine. O-Succinyl-L-homoserine + L-Cysteine <=> L-Cystathionine + Succinate (R03260, EC 2.5.1.48). Catalysed by cystathionine gamma-synthase: lmo1680.
Step 6: From the product of step 3: L-Homoserine => O-Phospho-L-homoserine. ATP + L-Homoserine <=> ADP + O-Phospho-L-homoserine (R01771, EC 2.7.1.39). Catalysed by homoserine kinase: thrB (lmo2545).
Step 7: O-Phospho-L-homoserine => L-Cystathionine. Reaction R13363. No gene is listed for this step.
Step 8: L-Cystathionine => L-Homocysteine. L-Cystathionine + H2O <=> L-Homocysteine + Ammonia + Pyruvate (R01286, EC 4.4.1.13). Catalysed by cysteine-S-conjugate beta-lyase: lmo1679; cysteine-S-conjugate beta-lyase: lmo2370.
Step 9: L-Homocysteine => L-Methionine. 5-Methyltetrahydrofolate + L-Homocysteine <=> Tetrahydrofolate + L-Methionine (R00946, EC 2.1.1.13). Catalysed by methionine synthase / methylenetetrahydrofolate reductase (NADH): lmo1678. Alternatively: 5-Methyltetrahydropteroyltri-L-glutamate + L-Homocysteine <=> Tetrahydropteroyltri-L-glutamate + L-Methionine (R04405, EC 2.1.1.14). Catalysed by 5-methyltetrahydropteroyltriglutamate--homocysteine methyltransferase: lmo1681.

[Cysteine biosynthesis, serine => cysteine (module M00021, complete in this genome)]
Step 1: L-Serine <=> O-Acetyl-L-serine. L-Serine + Acetyl-CoA <=> O-Acetyl-L-serine + CoA (R00586, EC 2.3.1.30). Catalysed by serine O-acetyltransferase: cysE (lmo0238).
Step 2: O-Acetyl-L-serine + Hydrogen sulfide => L-Cysteine. O-Acetyl-L-serine + Hydrogen sulfide <=> L-Cysteine + Acetate (R00897, EC 2.5.1.47). Catalysed by cysteine synthase: cysK (lmo0223).

[Cysteine biosynthesis, methionine => cysteine (module M00609, partly present)]
Step 1: L-Methionine => S-Adenosyl-L-methionine. Orthophosphate + Diphosphate + S-Adenosyl-L-methionine <=> ATP + L-Methionine + H2O (R00177, EC 2.5.1.6). Catalysed by S-adenosylmethionine synthetase: metK (lmo1664).
Step 2: S-Adenosyl-L-methionine => S-Adenosyl-L-homocysteine. Reaction R10404. No gene is listed for this step.
Step 3: S-Adenosyl-L-homocysteine => S-Ribosyl-L-homocysteine. S-Adenosyl-L-homocysteine + H2O <=> S-Ribosyl-L-homocysteine + Adenine (R00194, EC 3.2.2.9). Catalysed by adenosylhomocysteine nucleosidase: lmo1494.
Step 4: S-Ribosyl-L-homocysteine => L-Homocysteine. S-Ribosyl-L-homocysteine <=> (S)-4,5-Dihydroxypentane-2,3-dione + L-Homocysteine (R01291, EC 4.4.1.21). Catalysed by S-ribosylhomocysteine lyase: lmo1288.
Step 5: L-Homocysteine => L-Cystathionine. Reaction R10305. No gene is listed for this step.
Step 6: L-Cystathionine <=> L-Cysteine. Reaction R01001. No gene is listed for this step.

[Further reactions]
  5'-Methylthioadenosine => 5-Methylthio-D-ribose. 5'-Methylthioadenosine + H2O <=> Adenine + 5-Methylthio-D-ribose (R01401, EC 3.2.2.9). Catalysed by adenosylhomocysteine nucleosidase: lmo1494.
  4-Methylthio-2-oxobutanoic acid <=> L-Methionine. L-Glutamine + 4-Methylthio-2-oxobutanoic acid <=> 2-Oxoglutaramate + L-Methionine (R12507, EC 2.6.1.117). Catalysed by L-glutamine---4-(methylsulfanyl)-2-oxobutanoate aminotransferase: lmo0286.
  Methanethiol => L-Methionine. O-Acetyl-L-homoserine + Methanethiol <=> L-Methionine + Acetate (R00651, EC 2.5.1.49). Catalysed by O-acetylhomoserine (thiol)-lyase: lmo0595.
  L-Homoserine => O-Acetyl-L-homoserine. Acetyl-CoA + L-Homoserine <=> CoA + O-Acetyl-L-homoserine (R01776, EC 2.3.1.31). Catalysed by homoserine O-acetyltransferase/O-succinyltransferase: metX.
  O-Acetyl-L-homoserine => L-Homocysteine. O-Acetyl-L-homoserine + Hydrogen sulfide <=> L-Homocysteine + Acetate (R01287, EC 2.5.1.49). Catalysed by O-acetylhomoserine (thiol)-lyase: lmo0595.
  O-Acetyl-L-homoserine => L-Homocysteine. O-Acetyl-L-homoserine + Thiosulfate + Thioredoxin + H+ <=> L-Homocysteine + Sulfite + Thioredoxin disulfide + Acetate (R02026). Catalysed by cystathionine gamma-synthase: lmo1680; O-acetylhomoserine (thiol)-lyase: lmo0595.
  O-Acetyl-L-homoserine => L-Cystathionine. O-Acetyl-L-homoserine + L-Cysteine <=> L-Cystathionine + Acetate (R03217, EC 2.5.1.48). Catalysed by cystathionine gamma-synthase: lmo1680.
  O-Succinyl-L-homoserine => 2-Oxobutanoate. O-Succinyl-L-homoserine + H2O <=> 2-Oxobutanoate + Succinate + Ammonia (R00999, EC 2.5.1.48). Catalysed by cystathionine gamma-synthase: lmo1680.
  2-Oxobutanoate <=> (S)-2-Aminobutanoate. (S)-2-Aminobutanoate + 2-Oxoglutarate <=> 2-Oxobutanoate + L-Glutamate (R10991, EC 2.6.1.42). Catalysed by branched-chain amino acid aminotransferase: lmo0978.
  (S)-2-Aminobutanoate => gamma-L-Glutamyl-L-2-aminobutyrate. ATP + L-Glutamate + (S)-2-Aminobutanoate <=> ADP + Orthophosphate + gamma-L-Glutamyl-L-2-aminobutyrate (R10993, EC 6.3.2.2). Catalysed by glutamate---cysteine ligase: lmo2770.
  O-Succinyl-L-homoserine => L-Homocysteine. O-Succinyl-L-homoserine + Hydrogen sulfide <=> L-Homocysteine + Succinate (R01288, EC 2.5.1.48). Catalysed by cystathionine gamma-synthase: lmo1680.
  L-Cysteine <=> Pyruvate. L-Cysteine + H2O <=> Hydrogen sulfide + Pyruvate + Ammonia (R00782, EC 4.4.1.13). Catalysed by cysteine-S-conjugate beta-lyase: lmo1679; cysteine-S-conjugate beta-lyase: lmo2370.
  3-Sulfino-L-alanine => 3-Sulfinylpyruvate. 3-Sulfino-L-alanine + 2-Oxoglutarate <=> 3-Sulfinylpyruvate + L-Glutamate (R02619, EC 2.6.1.1). Catalysed by aspartate aminotransferase: aspB (lmo1897).
  Mercaptopyruvate => 3-Mercaptolactate. 3-Mercaptolactate + NAD+ <=> Mercaptopyruvate + NADH + H+ (R03104, EC 1.1.1.27). Catalysed by L-lactate dehydrogenase: lmo1534, lmo1667, ldh (lmo0210).
  L-Cysteine <=> Mercaptopyruvate. L-Cysteine + 2-Oxoglutarate <=> Mercaptopyruvate + Glutamate (R00896, EC 2.6.1.1). Catalysed by aspartate aminotransferase: aspB.
  L-Cysteate <=> 3-Sulfopyruvate. L-Cysteate + 2-Oxoglutarate <=> 3-Sulfopyruvate + L-Glutamate (R02433, EC 2.6.1.1). Catalysed by aspartate aminotransferase: aspB.
  L-Cystine => Thiocysteine. L-Cystine + H2O <=> Pyruvate + Ammonia + Thiocysteine (R02408, EC 4.4.1.13). Catalysed by cysteine-S-conjugate beta-lyase: lmo1679; cysteine-S-conjugate beta-lyase: lmo2370.
  L-Serine => Dehydroalanine. L-Serine <=> Dehydroalanine + H2O (R00590, EC 4.3.1.17). Catalysed by L-serine dehydratase: lmo1812, lmo1813.
  O-Phospho-L-serine <=> 3-Phosphonooxypyruvate. O-Phospho-L-serine + 2-Oxoglutarate <=> 3-Phosphonooxypyruvate + L-Glutamate (R04173, EC 2.6.1.52). Catalysed by phosphoserine aminotransferase: serC (lmo2825).
  3-Phosphonooxypyruvate <=> 3-Phospho-D-glycerate. 3-Phospho-D-glycerate + NAD+ <=> 3-Phosphonooxypyruvate + NADH + H+ (R01513, EC 1.1.1.95). Catalysed by D-3-phosphoglycerate dehydrogenase / 2-oxoglutarate reductase: lmo2824.
  O-Phospho-L-serine => L-Cysteine. O-Phospho-L-serine + Hydrogen sulfide <=> L-Cysteine + Orthophosphate (R07274, EC 2.5.1.47). Catalysed by cysteine synthase: cysK.
  L-Methionine S-oxide => L-Methionine. L-Methionine + Thioredoxin disulfide + H2O <=> L-Methionine S-oxide + Thioredoxin (R02025, EC 1.8.4.14). Catalysed by L-methionine (R)-S-oxide reductase: lmo1595.

[Compounds on the reference map, across all species]
S-Adenosyl-L-methionine; S-Adenosyl-L-homocysteine; Pyruvate; L-Alanine; L-Aspartate; Glutathione; Sulfate; L-Serine; L-Methionine; Sulfite; L-Cysteine; 2-Oxobutanoate; L-Homocysteine; 5'-Methylthioadenosine; 3-Phospho-D-glycerate; L-Homoserine; Hydrogen sulfide; Methanethiol; L-Aspartate 4-semialdehyde; L-Cystine; L-Cysteate; 3-Sulfino-L-alanine; D-Cysteine; Mercaptopyruvate; O-Acetyl-L-serine; O-Phospho-L-serine; O-Acetyl-L-homoserine; O-Succinyl-L-homoserine; S-Adenosylmethioninamine; 4-Methylthio-2-oxobutanoic acid; 1-Aminocyclopropane-1-carboxylate; L-Homocystine; Thiocysteine; Dehydroalanine; L-Cystathionine; (S)-2-Aminobutanoate; L-Methionine S-oxide; 4-Phospho-L-aspartate; 5-Methylthio-D-ribose; N-Formylmethionine; 3-Phosphonooxypyruvate; S-Inosyl-L-homocysteine; S-Ribosyl-L-homocysteine; S-Methyl-5-thio-D-ribose 1-phosphate; S-Methyl-5-thio-D-ribulose 1-phosphate; Nicotianamine; Aminoacyl-L-methionine; S-Glutathionyl-L-cysteine; 3-Sulfinylpyruvate; 3-Sulfopyruvate; 3-Mercaptolactate; S-Sulfo-L-cysteine; Ethylene; 3-(Methylthio)propanoate; Sulfur dioxide; 1-Deoxy-D-xylulose 5-phosphate; HSO3-; (S)-3-Sulfolactate; (2R)-3-Sulfolactate; 1,2-Dihydroxy-5-(methylthio)pent-1-en-3-one; 2,3-Diketo-5-methylthiopentyl-1-phosphate; 2-Hydroxy-3-keto-5-methylthiopentenyl-1-phosphate; N-Acyl-L-homoserine lactone; 5'-S-Methyl-5'-thioinosine; gamma-L-Glutamyl-L-2-aminobutyrate; Ophthalmate; S-Methyl-1-thio-D-xylulose 5-phosphate

[Modules complete in this genome]
  Cysteine biosynthesis, serine => cysteine (M00021)
  Methionine biosynthesis, aspartate => homoserine => methionine (M00017)

[Related pathways]
  Glycolysis / Gluconeogenesis; Alanine, aspartate and glutamate metabolism; Glycine, serine and threonine metabolism; Valine, leucine and isoleucine biosynthesis; Taurine and hypotaurine metabolism; Glutathione metabolism; Pyruvate metabolism; Propanoate metabolism; Pantothenate and CoA biosynthesis; Terpenoid backbone biosynthesis; Sulfur metabolism
